One subsystem of Antarctobacter_heliothermus (AuReMe/HoloInteract), a genome-scale metabolic model of Antarctobacter heliothermus: 3 reactions and 9 genes.
The model file names no subsystems; reactions are grouped by the subsystem or pathway that their identifiers have in BiGG, VMH, KEGG or MetaCyc, so a group may be only a fragment of its pathway.

1. 1.10.2.2-RXN
   a ubiquinol [cytosol] + 2 an oxidized c-type cytochrome [extracellular] → 2 H+ [extracellular] + a ubiquinone [cytosol] + 2 a reduced c-type cytochrome [extracellular]
   Genes: BSI__Pflu_U_BE1__k141_62277_5

2. CYTOCHROME-C-OXIDASE-RXN
   8 H+ [cytosol] + dioxygen [cytosol] + 4 a reduced c-type cytochrome [extracellular] → 4 H+ [extracellular] + 2 H2O [cytosol] + 4 an oxidized c-type cytochrome [extracellular]
   Genes: (BSI__Pflu_U_BE1__k141_161218_15) or (BSI__Pflu_U_BE1__k141_50846_7) or (BSI__Pflu_U_BE1__k141_161218_19) or (BSI__Pflu_U_BE1__k141_167621_6) or (BSI__Pflu_U_BE1__k141_50846_6) or (BSI__Pflu_U_BE1__k141_82988_7)

3. succinate dehydrogenase (irreversible)
   a ubiquinone + succinate → a ubiquinol + fumarate  (cytosol)
   Genes: (BSI__Pflu_U_BE1__k141_39026_8) or (BSI__Pflu_U_BE1__k141_63420_1)

Genes: BSI__Pflu_U_BE1__k141_62277_5, BSI__Pflu_U_BE1__k141_161218_15, BSI__Pflu_U_BE1__k141_50846_7, BSI__Pflu_U_BE1__k141_161218_19, BSI__Pflu_U_BE1__k141_167621_6, BSI__Pflu_U_BE1__k141_50846_6, BSI__Pflu_U_BE1__k141_82988_7, BSI__Pflu_U_BE1__k141_39026_8, BSI__Pflu_U_BE1__k141_63420_1

Subsystem: aerobic respiration II (cytochrome c) (yeast)